One subsystem of 679197.3 (emmamglass/ProbioticsAndWomensHealth), a genome-scale metabolic model of Segniliparus rugosus ATCC BAA-974: 20 reactions and 5 genes.
The model file names no subsystems; reactions are grouped by the subsystem or pathway that their identifiers have in BiGG, VMH, KEGG or MetaCyc, so a group may be only a fragment of its pathway.
The model names genes by KEGG entries, such as srt:Srot_0472. These are probably homologs, not this organism's own genes.

- Chloral hydrate + NADH + H+ <-> Trichloroethanol + H2O + NAD in the cytosol. Trichloroethanol:NAD+ oxidoreductase (EC 1.1.1.1), encoded by srt:Srot_0472 or ntm:BTDUT50_02400 or afs:AFR_08615.
- 2,3-Epoxyaflatoxin B1 + GSH <-> Aflatoxin B1exo-8,9-epoxide-GSH in the cytosol. glutathione-S-transferase (EC 2.5.1.18), encoded by cgc:Cyagr_0204 or azo:azo0361.
- 2,2-Dichlorooxirane + GSH <-> 2-(S-Glutathionyl)acetyl chloride + H+ + Cl- in the cytosol. 1,1-Dichloroethylene-Epoxide:Glutathione S-(Chloroepoxyethyl)Transferase [2-(S-Glutathionyl)Acetyl-Chloride-Forming] (EC 2.5.1.18), encoded by cgc:Cyagr_0204 or azo:azo0361.
- TCE + GSH <-> DCVG + H+ + Cl- in the cytosol. Trichloroethene:Glutathione S-(1,2-Dichlorovinyl)Transferase (EC 2.5.1.18), encoded by cgc:Cyagr_0204 or azo:azo0361.
- GSH + 2-(S-Glutathionyl)acetyl chloride <-> 2-(S-Glutathionyl)acetyl glutathione + H+ + Cl- in the cytosol. 2-(S-Glutathionyl)Acetyl-Chloride:Glutathione 2-(S-Glutathionyl)Acetyltransferase (EC 2.5.1.18), encoded by cgc:Cyagr_0204 or azo:azo0361.
- Chloroacetyl chloride + GSH <-> S-(2-Chloroacetyl)glutathione + H+ + Cl- in the cytosol. Chloroacetyl-Chloride:Glutathione S-Chloroacetyltransferase (EC 2.5.1.18), encoded by cgc:Cyagr_0204 or azo:azo0361.
- 1-Nitronaphthalene-5,6-oxide + GSH <-> 1-Nitro-5-hydroxy-6-glutathionyl-5,6-dihydronaphthalene in the cytosol. 1-Nitro-5-Hydroxy-6-Glutathionyl-5,6-Dihydronaphthalene Glutathione-Lyase (Epoxide-Forming) (EC 2.5.1.18), encoded by cgc:Cyagr_0204 or azo:azo0361.
- 1-Nitronaphthalene-7,8-oxide + GSH <-> 1-Nitro-7-hydroxy-8-glutathionyl-7,8-dihydronaphthalene in the cytosol. 1-Nitro-7-Hydroxy-8-Glutathionyl-7,8-Dihydronaphthalene Glutathione-Lyase (Epoxide-Forming) (EC 2.5.1.18), encoded by cgc:Cyagr_0204 or azo:azo0361.
- Bromobenzene-2,3-oxide + GSH <-> 2,3-Dihydro-2-S-glutathionyl-3-hydroxy bromobenzene in the cytosol. 2,3-Dihydro-2-S-Glutathionyl-3-Hydroxy Bromobenzene Glutathione-Lyase (Epoxide-Forming) (EC 2.5.1.18), encoded by cgc:Cyagr_0204 or azo:azo0361.
- Benzo[a]pyrene-cis-7,8-dihydrodiol + GSH <-> 7,8-Dihydro-7-hydroxy-8-S-glutathionyl-benzo[a]pyrene + H2O in the cytosol. 7,8-dihydro-7-hydroxy-8-S-glutathionyl-benzo[a]pyrene hydrolase (EC 2.5.1.18), encoded by cgc:Cyagr_0204 or azo:azo0361.
- (1S,2R)-Naphthalene epoxide + GSH <-> (1S)-Hydroxy-(2S)-glutathionyl-1,2-dihydronaphthalene in the cytosol. (1S)-Hydroxy-(2S)-Glutathionyl-1,2-Dihydronaphthalene Glutathione-Lyase (Epoxide-Forming) (EC 2.5.1.18), encoded by cgc:Cyagr_0204 or azo:azo0361.
- 2,2-Dichloroacetaldehyde + GSH <-> S-(2,2-Dichloro-1-hydroxy)ethyl glutathione in the cytosol. S-(2,2-Dichloro-1-Hydroxy)Ethyl-Glutathione 2,2-Dichloroacetaldehyde-Lyase (Glutathione-Forming) (EC 2.5.1.18), encoded by cgc:Cyagr_0204 or azo:azo0361.
- Benzo[a]pyrene-4,5-oxide + GSH <-> 4,5-Dihydro-4-hydroxy-5-S-glutathionyl-benzo[a]pyrene in the cytosol. 4,5-Dihydro-4-Hydroxy-5-S-Glutathionyl-Benzo[A]Pyrene Glutathione-Lyase (Epoxide-Forming) (EC 2.5.1.18), encoded by cgc:Cyagr_0204 or azo:azo0361.
- 2-Bromoacetaldehyde + GSH <-> HBr + S-(Formylmethyl)glutathione + H+ in the cytosol. 2-Bromoacetaldehyde:Glutathione S-(Formylmethyl)Transferase (EC 2.5.1.18), encoded by cgc:Cyagr_0204 or azo:azo0361.
- 1,2-Dibromoethane + GSH <-> Glutathione episulfonium ion + H+ + 2 HBr in the cytosol. 1,2-Dibromoethane:Glutathione Ethylenetransferase (EC 2.5.1.18), encoded by cgc:Cyagr_0204 or azo:azo0361.
- GSH + (1S,2R)-Naphthalene epoxide <-> (1R)-Glutathionyl-(2R)-hydroxy-1,2-dihydronaphthalene in the cytosol. (1R)-Glutathionyl-(2R)-Hydroxy-1,2-Dihydronaphthalene Glutathione-Lyase (Epoxide-Forming) (EC 2.5.1.18), encoded by cgc:Cyagr_0204 or azo:azo0361.
- Bromobenzene-3,4-oxide + GSH <-> 3,4-Dihydro-3-hydroxy-4-S-glutathionyl bromobenzene in the cytosol. 3,4-Dihydro-3-Hydroxy-4-S-Glutathionyl Bromobenzene Glutathione-Lyase (Epoxide-Forming) (EC 2.5.1.18), encoded by cgc:Cyagr_0204 or azo:azo0361.
- GSH + 1-Nitronaphthalene-5,6-oxide <-> 1-Nitro-5-glutathionyl-6-hydroxy-5,6-dihydronaphthalene in the cytosol. 1-Nitro-5-Glutathionyl-6-Hydroxy-5,6-Dihydronaphthalene Glutathione-Lyase (Epoxide-Forming) (EC 2.5.1.18), encoded by cgc:Cyagr_0204 or azo:azo0361.
- (1R,2S)-Naphthalene epoxide + GSH <-> (1R)-Hydroxy-(2R)-glutathionyl-1,2-dihydronaphthalene in the cytosol. (1R)-Hydroxy-(2R)-Glutathionyl-1,2-Dihydronaphthalene Glutathione-Lyase (Epoxide-Forming) (EC 2.5.1.18), encoded by cgc:Cyagr_0204 or azo:azo0361.
- GSH + 1-Nitronaphthalene-7,8-oxide <-> 1-Nitro-7-glutathionyl-8-hydroxy-7,8-dihydronaphthalene in the cytosol. 1-Nitro-7-Glutathionyl-8-Hydroxy-7,8-Dihydronaphthalene Glutathione-Lyase (Epoxide-Forming) (EC 2.5.1.18), encoded by cgc:Cyagr_0204 or azo:azo0361.

Genes: srt:Srot_0472, ntm:BTDUT50_02400, afs:AFR_08615, cgc:Cyagr_0204, azo:azo0361

Subsystem: Metabolism of xenobiotics by cytochrome P450